One subsystem of Lactobacillus brevis strain JK09-- (Tjmoutinho/Lactobacillus), a genome-scale metabolic model of Levilactobacillus brevis: 5 reactions and 5 genes.
The model file names no subsystems; reactions are grouped by the subsystem or pathway that their identifiers have in BiGG, VMH, KEGG or MetaCyc, so a group may be only a fragment of its pathway.

1. ATP:D-glyceraldehyde 3-phosphotransferase, EC 2.7.1.28
   ATP + D-Glyceraldehyde ⇌ ADP + H+ + Glyceraldehyde3-phosphate  (cytosol)
   Genes: 1580_._132_._peg_._1557

2. D-Glucitol:NAD+ 2-oxidoreductase, EC 1.1.1.124, 1.1.1.138, 1.1.1.14
   NAD + Sorbitol ⇌ NADH + H+ + D-Fructose  (cytosol)
   Genes: 1580_._132_._peg_._1986

3. ATP:D-fructose 1-phosphotransferase, EC 2.7.1.3
   ATP + D-Fructose ⇌ ADP + H+ + D-fructose-1-phosphate  (cytosol)
   Genes: 1580_._132_._peg_._2381

4. ATP:D-fructose-1-phosphate 6-phosphotransferase, EC 2.7.1.56
   ATP + D-fructose-1-phosphate ⇌ ADP + H+ + D-fructose-1,6-bisphosphate  (cytosol)
   Genes: 1580_._132_._peg_._1328

5. L-Rhamnulose-1-phosphate lactaldehyde-lyase, EC 4.1.2.19
   L-Rhamnulose 1-phosphate ⇌ Glycerone-phosphate + L-Lactaldehyde  (cytosol)
   Genes: 1580_._132_._peg_._122

Genes: 1580_._132_._peg_._1557, 1580_._132_._peg_._1328, 1580_._132_._peg_._2381, 1580_._132_._peg_._1986, 1580_._132_._peg_._122

Subsystem: Fructose and mannose metabolism